Sphingomonas_sp__Leaf34_SEED_model (roschlec/phdproject): D-Glutamine and D-glutamate metabolism
Organism: Sphingomonas sp. Leaf34
5 reactions and 7 genes.
The model file names no subsystems; reactions are grouped by the subsystem or pathway that their identifiers have in BiGG, VMH, KEGG or MetaCyc, so a group may be only a fragment of its pathway.

1. UDP-N-acetylmuramate:L-alanine ligase (ADP-forming) (rxn02286_c0), EC 6.3.2.8
   ATP + L-Alanine + UDP-MurNAc -> ADP + Phosphate + H+ + UDP-N-acetylmuramoyl-L-alanine  (cytosol_0)
   Genes: fig|1736216.4.peg.2970 or fig|1736216.4.peg.2693

2. UDP-N-acetylmuramoyl-L-alanine:D-glutamate ligase(ADP-forming) (rxn02008_c0), EC 6.3.2.9
   ATP + D-Glutamate + UDP-N-acetylmuramoyl-L-alanine -> ADP + Phosphate + H+ + UDP-N-acetylmuramoyl-L-alanyl-D-glutamate  (cytosol_0)
   Genes: fig|1736216.4.peg.2690

3. glutamate racemase (rxn00193_c0), EC 5.1.1.3
   L-Glutamate <-> D-Glutamate  (cytosol_0)
   Genes: fig|1736216.4.peg.3391 or fig|1736216.4.peg.750

4. D glutamate hydro lyase cyclizing 5 oxo D proline forming (rxn01157_c0), EC 4.2.1.48
   D-Glutamate <-> H2O + 5-Oxo-D-proline  (cytosol_0)
   Genes: fig|1736216.4.peg.3165

5. D Glutamate oxygen oxidoreductase deaminating (rxn00210_c0), EC 1.4.3.15, 1.4.3.7
   H2O + O2 + D-Glutamate <-> NH3 + 2-Oxoglutarate + H2O2  (cytosol_0)
   Genes: fig|1736216.4.peg.165